ecYeast7_proteomics (DD-DeCaF/model): Transport (part 14 of 27)
Organism: Saccharomyces cerevisiae S288C
4697 reactions and 133 genes.
The model file names no subsystems; reactions are grouped by the subsystem or pathway that their identifiers have in BiGG, VMH, KEGG or MetaCyc, so a group may be only a fragment of its pathway.

2080. r_2731No1
   2.01288e-05 prot_Q06510 [cytoplasm] + monolysocardiolipin (1-16:0, 2-16:1, 4-18:1) [mitochondrial membrane] + phosphatidylcholine (1-18:1, 2-18:1) [mitochondrial membrane] → 1-acylglycerophosphocholine (18:1) [mitochondrial membrane] + cardiolipin (1-16:0, 2-16:1, 3-18:1, 4-18:1) [mitochondrial membrane]

2081. r_2715_REVNo1
   2.01288e-05 prot_Q06510 [cytoplasm] + 1-acylglycerophosphocholine (18:1) [mitochondrial membrane] + cardiolipin (1-18:1, 2-18:1, 3-16:1, 4-18:1) [mitochondrial membrane] → monolysocardiolipin (2-18:1, 3-16:1, 4-18:1) [mitochondrial membrane] + phosphatidylcholine (1-18:1, 2-18:1) [mitochondrial membrane]

2082. r_2712No1
   2.01288e-05 prot_Q06510 [cytoplasm] + monolysocardiolipin (2-18:1, 3-16:1, 4-18:1) [mitochondrial membrane] + phosphatidylcholine (1-16:0, 2-18:1) [mitochondrial membrane] → 1-acylglycerophosphocholine (16:0) [mitochondrial membrane] + cardiolipin (1-18:1, 2-18:1, 3-16:1, 4-18:1) [mitochondrial membrane]

2083. r_2712_REVNo1
   2.01288e-05 prot_Q06510 [cytoplasm] + 1-acylglycerophosphocholine (16:0) [mitochondrial membrane] + cardiolipin (1-18:1, 2-18:1, 3-16:1, 4-18:1) [mitochondrial membrane] → monolysocardiolipin (2-18:1, 3-16:1, 4-18:1) [mitochondrial membrane] + phosphatidylcholine (1-16:0, 2-18:1) [mitochondrial membrane]

2084. r_2713No1
   2.01288e-05 prot_Q06510 [cytoplasm] + monolysocardiolipin (2-18:1, 3-16:1, 4-18:1) [mitochondrial membrane] + phosphatidylcholine (1-16:1, 2-18:1) [mitochondrial membrane] → 1-acylglycerophosphocholine (16:1) [mitochondrial membrane] + cardiolipin (1-18:1, 2-18:1, 3-16:1, 4-18:1) [mitochondrial membrane]

2085. r_2713_REVNo1
   2.01288e-05 prot_Q06510 [cytoplasm] + 1-acylglycerophosphocholine (16:1) [mitochondrial membrane] + cardiolipin (1-18:1, 2-18:1, 3-16:1, 4-18:1) [mitochondrial membrane] → monolysocardiolipin (2-18:1, 3-16:1, 4-18:1) [mitochondrial membrane] + phosphatidylcholine (1-16:1, 2-18:1) [mitochondrial membrane]

2086. r_2729No1
   2.01288e-05 prot_Q06510 [cytoplasm] + monolysocardiolipin (1-16:0, 2-16:1, 4-18:1) [mitochondrial membrane] + phosphatidylcholine (1-16:1, 2-18:1) [mitochondrial membrane] → 1-acylglycerophosphocholine (16:1) [mitochondrial membrane] + cardiolipin (1-16:0, 2-16:1, 3-18:1, 4-18:1) [mitochondrial membrane]

2087. r_2725_REVNo1
   2.01288e-05 prot_Q06510 [cytoplasm] + cardiolipin (1-16:0, 2-16:1, 3-16:1, 4-18:1) [mitochondrial membrane] + 1-acylglycerophosphocholine (16:1) [mitochondrial membrane] → monolysocardiolipin (1-16:0, 2-16:1, 4-18:1) [mitochondrial membrane] + phosphatidylcholine (1-16:1, 2-16:1) [mitochondrial membrane]

2088. r_2724No1
   2.01288e-05 prot_Q06510 [cytoplasm] + monolysocardiolipin (1-16:0, 2-16:1, 4-18:1) [mitochondrial membrane] + phosphatidylcholine (1-16:0, 2-16:1) [mitochondrial membrane] → cardiolipin (1-16:0, 2-16:1, 3-16:1, 4-18:1) [mitochondrial membrane] + 1-acylglycerophosphocholine (16:0) [mitochondrial membrane]

2089. r_2589No1
   1.72533e-06 prot_P53264 [cytoplasm] + H2O [mitochondrial membrane] + cardiolipin (1-16:0, 2-16:1, 3-16:1, 4-18:1) [mitochondrial membrane] → H+ [mitochondrial membrane] + palmitate [mitochondrial membrane] + monolysocardiolipin (2-16:1, 3-16:1, 4-18:1) [mitochondrial membrane]

2090. r_2724_REVNo1
   2.01288e-05 prot_Q06510 [cytoplasm] + cardiolipin (1-16:0, 2-16:1, 3-16:1, 4-18:1) [mitochondrial membrane] + 1-acylglycerophosphocholine (16:0) [mitochondrial membrane] → monolysocardiolipin (1-16:0, 2-16:1, 4-18:1) [mitochondrial membrane] + phosphatidylcholine (1-16:0, 2-16:1) [mitochondrial membrane]

2091. r_2725No1
   2.01288e-05 prot_Q06510 [cytoplasm] + monolysocardiolipin (1-16:0, 2-16:1, 4-18:1) [mitochondrial membrane] + phosphatidylcholine (1-16:1, 2-16:1) [mitochondrial membrane] → cardiolipin (1-16:0, 2-16:1, 3-16:1, 4-18:1) [mitochondrial membrane] + 1-acylglycerophosphocholine (16:1) [mitochondrial membrane]

2092. r_2726_REVNo1
   2.01288e-05 prot_Q06510 [cytoplasm] + cardiolipin (1-16:0, 2-16:1, 3-16:1, 4-18:1) [mitochondrial membrane] + 1-acylglycerophosphocholine (18:0) [mitochondrial membrane] → monolysocardiolipin (1-16:0, 2-16:1, 4-18:1) [mitochondrial membrane] + phosphatidylcholine (1-18:0, 2-16:1) [mitochondrial membrane]

2093. r_2726No1
   2.01288e-05 prot_Q06510 [cytoplasm] + monolysocardiolipin (1-16:0, 2-16:1, 4-18:1) [mitochondrial membrane] + phosphatidylcholine (1-18:0, 2-16:1) [mitochondrial membrane] → cardiolipin (1-16:0, 2-16:1, 3-16:1, 4-18:1) [mitochondrial membrane] + 1-acylglycerophosphocholine (18:0) [mitochondrial membrane]

2094. r_2727_REVNo1
   2.01288e-05 prot_Q06510 [cytoplasm] + cardiolipin (1-16:0, 2-16:1, 3-16:1, 4-18:1) [mitochondrial membrane] + 1-acylglycerophosphocholine (18:1) [mitochondrial membrane] → monolysocardiolipin (1-16:0, 2-16:1, 4-18:1) [mitochondrial membrane] + phosphatidylcholine (1-18:1, 2-16:1) [mitochondrial membrane]

2095. r_2727No1
   2.01288e-05 prot_Q06510 [cytoplasm] + monolysocardiolipin (1-16:0, 2-16:1, 4-18:1) [mitochondrial membrane] + phosphatidylcholine (1-18:1, 2-16:1) [mitochondrial membrane] → cardiolipin (1-16:0, 2-16:1, 3-16:1, 4-18:1) [mitochondrial membrane] + 1-acylglycerophosphocholine (18:1) [mitochondrial membrane]

2096. r_2731_REVNo1
   2.01288e-05 prot_Q06510 [cytoplasm] + 1-acylglycerophosphocholine (18:1) [mitochondrial membrane] + cardiolipin (1-16:0, 2-16:1, 3-18:1, 4-18:1) [mitochondrial membrane] → monolysocardiolipin (1-16:0, 2-16:1, 4-18:1) [mitochondrial membrane] + phosphatidylcholine (1-18:1, 2-18:1) [mitochondrial membrane]

2097. r_2728No1
   2.01288e-05 prot_Q06510 [cytoplasm] + monolysocardiolipin (1-16:0, 2-16:1, 4-18:1) [mitochondrial membrane] + phosphatidylcholine (1-16:0, 2-18:1) [mitochondrial membrane] → 1-acylglycerophosphocholine (16:0) [mitochondrial membrane] + cardiolipin (1-16:0, 2-16:1, 3-18:1, 4-18:1) [mitochondrial membrane]

2098. r_2728_REVNo1
   2.01288e-05 prot_Q06510 [cytoplasm] + 1-acylglycerophosphocholine (16:0) [mitochondrial membrane] + cardiolipin (1-16:0, 2-16:1, 3-18:1, 4-18:1) [mitochondrial membrane] → monolysocardiolipin (1-16:0, 2-16:1, 4-18:1) [mitochondrial membrane] + phosphatidylcholine (1-16:0, 2-18:1) [mitochondrial membrane]

2099. r_2730No1
   2.01288e-05 prot_Q06510 [cytoplasm] + monolysocardiolipin (1-16:0, 2-16:1, 4-18:1) [mitochondrial membrane] + phosphatidylcholine (1-18:0, 2-18:1) [mitochondrial membrane] → 1-acylglycerophosphocholine (18:0) [mitochondrial membrane] + cardiolipin (1-16:0, 2-16:1, 3-18:1, 4-18:1) [mitochondrial membrane]

2100. r_2706_REVNo1
   2.01288e-05 prot_Q06510 [cytoplasm] + 1-acylglycerophosphocholine (18:0) [mitochondrial membrane] + cardiolipin (1-18:1, 2-18:1, 3-16:0, 4-18:1) [mitochondrial membrane] → monolysocardiolipin (2-18:1, 3-16:0, 4-18:1) [mitochondrial membrane] + phosphatidylcholine (1-18:0, 2-18:1) [mitochondrial membrane]

2101. r_2746No1
   2.01288e-05 prot_Q06510 [cytoplasm] + monolysocardiolipin (1-16:1, 2-16:1, 4-18:1) [mitochondrial membrane] + phosphatidylcholine (1-18:0, 2-18:1) [mitochondrial membrane] → 1-acylglycerophosphocholine (18:0) [mitochondrial membrane] + cardiolipin (1-16:1, 2-16:1, 3-18:1, 4-18:1) [mitochondrial membrane]

2102. r_2714_REVNo1
   2.01288e-05 prot_Q06510 [cytoplasm] + 1-acylglycerophosphocholine (18:0) [mitochondrial membrane] + cardiolipin (1-18:1, 2-18:1, 3-16:1, 4-18:1) [mitochondrial membrane] → monolysocardiolipin (2-18:1, 3-16:1, 4-18:1) [mitochondrial membrane] + phosphatidylcholine (1-18:0, 2-18:1) [mitochondrial membrane]

2103. r_2754No1
   2.01288e-05 prot_Q06510 [cytoplasm] + monolysocardiolipin (1-18:0, 2-16:1, 4-16:1) [mitochondrial membrane] + phosphatidylcholine (1-18:0, 2-18:1) [mitochondrial membrane] → cardiolipin (1-18:0, 2-16:1, 3-18:1, 4-16:1) [mitochondrial membrane] + 1-acylglycerophosphocholine (18:0) [mitochondrial membrane]

2104. r_2593No1
   1.72533e-06 prot_P53264 [cytoplasm] + H2O [mitochondrial membrane] + cardiolipin (1-18:0, 2-16:1, 3-18:1, 4-16:1) [mitochondrial membrane] → H+ [mitochondrial membrane] + monolysocardiolipin (2-16:1, 3-18:1, 4-16:1) [mitochondrial membrane] + stearate [mitochondrial membrane]

2105. r_2752_REVNo1
   2.01288e-05 prot_Q06510 [cytoplasm] + cardiolipin (1-18:0, 2-16:1, 3-18:1, 4-16:1) [mitochondrial membrane] + 1-acylglycerophosphocholine (16:0) [mitochondrial membrane] → monolysocardiolipin (1-18:0, 2-16:1, 4-16:1) [mitochondrial membrane] + phosphatidylcholine (1-16:0, 2-18:1) [mitochondrial membrane]

2106. r_2748No1
   2.01288e-05 prot_Q06510 [cytoplasm] + monolysocardiolipin (1-18:0, 2-16:1, 4-16:1) [mitochondrial membrane] + phosphatidylcholine (1-16:0, 2-16:1) [mitochondrial membrane] → cardiolipin (1-18:0, 2-16:1, 3-16:1, 4-16:1) [mitochondrial membrane] + 1-acylglycerophosphocholine (16:0) [mitochondrial membrane]

2107. r_2591No1
   1.72533e-06 prot_P53264 [cytoplasm] + H2O [mitochondrial membrane] + cardiolipin (1-18:0, 2-16:1, 3-16:1, 4-16:1) [mitochondrial membrane] → H+ [mitochondrial membrane] + monolysocardiolipin (2-16:1, 3-16:1, 4-16:1) [mitochondrial membrane] + stearate [mitochondrial membrane]

2108. r_2748_REVNo1
   2.01288e-05 prot_Q06510 [cytoplasm] + cardiolipin (1-18:0, 2-16:1, 3-16:1, 4-16:1) [mitochondrial membrane] + 1-acylglycerophosphocholine (16:0) [mitochondrial membrane] → monolysocardiolipin (1-18:0, 2-16:1, 4-16:1) [mitochondrial membrane] + phosphatidylcholine (1-16:0, 2-16:1) [mitochondrial membrane]

2109. r_2749No1
   2.01288e-05 prot_Q06510 [cytoplasm] + monolysocardiolipin (1-18:0, 2-16:1, 4-16:1) [mitochondrial membrane] + phosphatidylcholine (1-16:1, 2-16:1) [mitochondrial membrane] → cardiolipin (1-18:0, 2-16:1, 3-16:1, 4-16:1) [mitochondrial membrane] + 1-acylglycerophosphocholine (16:1) [mitochondrial membrane]

2110. r_2749_REVNo1
   2.01288e-05 prot_Q06510 [cytoplasm] + cardiolipin (1-18:0, 2-16:1, 3-16:1, 4-16:1) [mitochondrial membrane] + 1-acylglycerophosphocholine (16:1) [mitochondrial membrane] → monolysocardiolipin (1-18:0, 2-16:1, 4-16:1) [mitochondrial membrane] + phosphatidylcholine (1-16:1, 2-16:1) [mitochondrial membrane]

2111. r_2750No1
   2.01288e-05 prot_Q06510 [cytoplasm] + monolysocardiolipin (1-18:0, 2-16:1, 4-16:1) [mitochondrial membrane] + phosphatidylcholine (1-18:0, 2-16:1) [mitochondrial membrane] → cardiolipin (1-18:0, 2-16:1, 3-16:1, 4-16:1) [mitochondrial membrane] + 1-acylglycerophosphocholine (18:0) [mitochondrial membrane]

2112. r_2750_REVNo1
   2.01288e-05 prot_Q06510 [cytoplasm] + cardiolipin (1-18:0, 2-16:1, 3-16:1, 4-16:1) [mitochondrial membrane] + 1-acylglycerophosphocholine (18:0) [mitochondrial membrane] → monolysocardiolipin (1-18:0, 2-16:1, 4-16:1) [mitochondrial membrane] + phosphatidylcholine (1-18:0, 2-16:1) [mitochondrial membrane]

2113. r_2751No1
   2.01288e-05 prot_Q06510 [cytoplasm] + monolysocardiolipin (1-18:0, 2-16:1, 4-16:1) [mitochondrial membrane] + phosphatidylcholine (1-18:1, 2-16:1) [mitochondrial membrane] → cardiolipin (1-18:0, 2-16:1, 3-16:1, 4-16:1) [mitochondrial membrane] + 1-acylglycerophosphocholine (18:1) [mitochondrial membrane]

2114. r_2751_REVNo1
   2.01288e-05 prot_Q06510 [cytoplasm] + cardiolipin (1-18:0, 2-16:1, 3-16:1, 4-16:1) [mitochondrial membrane] + 1-acylglycerophosphocholine (18:1) [mitochondrial membrane] → monolysocardiolipin (1-18:0, 2-16:1, 4-16:1) [mitochondrial membrane] + phosphatidylcholine (1-18:1, 2-16:1) [mitochondrial membrane]

2115. r_2752No1
   2.01288e-05 prot_Q06510 [cytoplasm] + monolysocardiolipin (1-18:0, 2-16:1, 4-16:1) [mitochondrial membrane] + phosphatidylcholine (1-16:0, 2-18:1) [mitochondrial membrane] → cardiolipin (1-18:0, 2-16:1, 3-18:1, 4-16:1) [mitochondrial membrane] + 1-acylglycerophosphocholine (16:0) [mitochondrial membrane]

2116. r_2753_REVNo1
   2.01288e-05 prot_Q06510 [cytoplasm] + cardiolipin (1-18:0, 2-16:1, 3-18:1, 4-16:1) [mitochondrial membrane] + 1-acylglycerophosphocholine (16:1) [mitochondrial membrane] → monolysocardiolipin (1-18:0, 2-16:1, 4-16:1) [mitochondrial membrane] + phosphatidylcholine (1-16:1, 2-18:1) [mitochondrial membrane]

2117. r_2753No1
   2.01288e-05 prot_Q06510 [cytoplasm] + monolysocardiolipin (1-18:0, 2-16:1, 4-16:1) [mitochondrial membrane] + phosphatidylcholine (1-16:1, 2-18:1) [mitochondrial membrane] → cardiolipin (1-18:0, 2-16:1, 3-18:1, 4-16:1) [mitochondrial membrane] + 1-acylglycerophosphocholine (16:1) [mitochondrial membrane]

2118. r_2754_REVNo1
   2.01288e-05 prot_Q06510 [cytoplasm] + cardiolipin (1-18:0, 2-16:1, 3-18:1, 4-16:1) [mitochondrial membrane] + 1-acylglycerophosphocholine (18:0) [mitochondrial membrane] → monolysocardiolipin (1-18:0, 2-16:1, 4-16:1) [mitochondrial membrane] + phosphatidylcholine (1-18:0, 2-18:1) [mitochondrial membrane]

2119. r_2755No1
   2.01288e-05 prot_Q06510 [cytoplasm] + monolysocardiolipin (1-18:0, 2-16:1, 4-16:1) [mitochondrial membrane] + phosphatidylcholine (1-18:1, 2-18:1) [mitochondrial membrane] → cardiolipin (1-18:0, 2-16:1, 3-18:1, 4-16:1) [mitochondrial membrane] + 1-acylglycerophosphocholine (18:1) [mitochondrial membrane]

2120. r_2755_REVNo1
   2.01288e-05 prot_Q06510 [cytoplasm] + cardiolipin (1-18:0, 2-16:1, 3-18:1, 4-16:1) [mitochondrial membrane] + 1-acylglycerophosphocholine (18:1) [mitochondrial membrane] → monolysocardiolipin (1-18:0, 2-16:1, 4-16:1) [mitochondrial membrane] + phosphatidylcholine (1-18:1, 2-18:1) [mitochondrial membrane]

2121. r_2747No1
   2.01288e-05 prot_Q06510 [cytoplasm] + monolysocardiolipin (1-16:1, 2-16:1, 4-18:1) [mitochondrial membrane] + phosphatidylcholine (1-18:1, 2-18:1) [mitochondrial membrane] → 1-acylglycerophosphocholine (18:1) [mitochondrial membrane] + cardiolipin (1-16:1, 2-16:1, 3-18:1, 4-18:1) [mitochondrial membrane]

2122. r_2747_REVNo1
   2.01288e-05 prot_Q06510 [cytoplasm] + 1-acylglycerophosphocholine (18:1) [mitochondrial membrane] + cardiolipin (1-16:1, 2-16:1, 3-18:1, 4-18:1) [mitochondrial membrane] → monolysocardiolipin (1-16:1, 2-16:1, 4-18:1) [mitochondrial membrane] + phosphatidylcholine (1-18:1, 2-18:1) [mitochondrial membrane]

2123. r_2745No1
   2.01288e-05 prot_Q06510 [cytoplasm] + monolysocardiolipin (1-16:1, 2-16:1, 4-18:1) [mitochondrial membrane] + phosphatidylcholine (1-16:1, 2-18:1) [mitochondrial membrane] → 1-acylglycerophosphocholine (16:1) [mitochondrial membrane] + cardiolipin (1-16:1, 2-16:1, 3-18:1, 4-18:1) [mitochondrial membrane]

2124. r_2729_REVNo1
   2.01288e-05 prot_Q06510 [cytoplasm] + 1-acylglycerophosphocholine (16:1) [mitochondrial membrane] + cardiolipin (1-16:0, 2-16:1, 3-18:1, 4-18:1) [mitochondrial membrane] → monolysocardiolipin (1-16:0, 2-16:1, 4-18:1) [mitochondrial membrane] + phosphatidylcholine (1-16:1, 2-18:1) [mitochondrial membrane]

2125. r_2761No1
   2.01288e-05 prot_Q06510 [cytoplasm] + monolysocardiolipin (1-18:0, 2-16:1, 4-18:1) [mitochondrial membrane] + phosphatidylcholine (1-16:1, 2-18:1) [mitochondrial membrane] → 1-acylglycerophosphocholine (16:1) [mitochondrial membrane] + cardiolipin (1-18:0, 2-16:1, 3-18:1, 4-18:1) [mitochondrial membrane]

2126. r_2745_REVNo1
   2.01288e-05 prot_Q06510 [cytoplasm] + 1-acylglycerophosphocholine (16:1) [mitochondrial membrane] + cardiolipin (1-16:1, 2-16:1, 3-18:1, 4-18:1) [mitochondrial membrane] → monolysocardiolipin (1-16:1, 2-16:1, 4-18:1) [mitochondrial membrane] + phosphatidylcholine (1-16:1, 2-18:1) [mitochondrial membrane]

2127. r_2777No1
   2.01288e-05 prot_Q06510 [cytoplasm] + monolysocardiolipin (1-18:1, 2-16:1, 4-18:1) [mitochondrial membrane] + phosphatidylcholine (1-16:1, 2-18:1) [mitochondrial membrane] → 1-acylglycerophosphocholine (16:1) [mitochondrial membrane] + cardiolipin (1-18:1, 2-16:1, 3-18:1, 4-18:1) [mitochondrial membrane]

2128. r_2757_REVNo1
   2.01288e-05 prot_Q06510 [cytoplasm] + cardiolipin (1-18:0, 2-16:1, 3-16:1, 4-18:1) [mitochondrial membrane] + 1-acylglycerophosphocholine (16:1) [mitochondrial membrane] → monolysocardiolipin (1-18:0, 2-16:1, 4-18:1) [mitochondrial membrane] + phosphatidylcholine (1-16:1, 2-16:1) [mitochondrial membrane]

2129. r_2756No1
   2.01288e-05 prot_Q06510 [cytoplasm] + monolysocardiolipin (1-18:0, 2-16:1, 4-18:1) [mitochondrial membrane] + phosphatidylcholine (1-16:0, 2-16:1) [mitochondrial membrane] → cardiolipin (1-18:0, 2-16:1, 3-16:1, 4-18:1) [mitochondrial membrane] + 1-acylglycerophosphocholine (16:0) [mitochondrial membrane]

2130. r_2595No1
   1.72533e-06 prot_P53264 [cytoplasm] + H2O [mitochondrial membrane] + cardiolipin (1-18:0, 2-16:1, 3-16:1, 4-18:1) [mitochondrial membrane] → H+ [mitochondrial membrane] + monolysocardiolipin (2-16:1, 3-16:1, 4-18:1) [mitochondrial membrane] + stearate [mitochondrial membrane]

2131. r_2756_REVNo1
   2.01288e-05 prot_Q06510 [cytoplasm] + cardiolipin (1-18:0, 2-16:1, 3-16:1, 4-18:1) [mitochondrial membrane] + 1-acylglycerophosphocholine (16:0) [mitochondrial membrane] → monolysocardiolipin (1-18:0, 2-16:1, 4-18:1) [mitochondrial membrane] + phosphatidylcholine (1-16:0, 2-16:1) [mitochondrial membrane]

2132. r_2757No1
   2.01288e-05 prot_Q06510 [cytoplasm] + monolysocardiolipin (1-18:0, 2-16:1, 4-18:1) [mitochondrial membrane] + phosphatidylcholine (1-16:1, 2-16:1) [mitochondrial membrane] → cardiolipin (1-18:0, 2-16:1, 3-16:1, 4-18:1) [mitochondrial membrane] + 1-acylglycerophosphocholine (16:1) [mitochondrial membrane]

2133. r_2758_REVNo1
   2.01288e-05 prot_Q06510 [cytoplasm] + cardiolipin (1-18:0, 2-16:1, 3-16:1, 4-18:1) [mitochondrial membrane] + 1-acylglycerophosphocholine (18:0) [mitochondrial membrane] → monolysocardiolipin (1-18:0, 2-16:1, 4-18:1) [mitochondrial membrane] + phosphatidylcholine (1-18:0, 2-16:1) [mitochondrial membrane]

2134. r_2758No1
   2.01288e-05 prot_Q06510 [cytoplasm] + monolysocardiolipin (1-18:0, 2-16:1, 4-18:1) [mitochondrial membrane] + phosphatidylcholine (1-18:0, 2-16:1) [mitochondrial membrane] → cardiolipin (1-18:0, 2-16:1, 3-16:1, 4-18:1) [mitochondrial membrane] + 1-acylglycerophosphocholine (18:0) [mitochondrial membrane]

2135. r_2759_REVNo1
   2.01288e-05 prot_Q06510 [cytoplasm] + cardiolipin (1-18:0, 2-16:1, 3-16:1, 4-18:1) [mitochondrial membrane] + 1-acylglycerophosphocholine (18:1) [mitochondrial membrane] → monolysocardiolipin (1-18:0, 2-16:1, 4-18:1) [mitochondrial membrane] + phosphatidylcholine (1-18:1, 2-16:1) [mitochondrial membrane]

2136. r_2759No1
   2.01288e-05 prot_Q06510 [cytoplasm] + monolysocardiolipin (1-18:0, 2-16:1, 4-18:1) [mitochondrial membrane] + phosphatidylcholine (1-18:1, 2-16:1) [mitochondrial membrane] → cardiolipin (1-18:0, 2-16:1, 3-16:1, 4-18:1) [mitochondrial membrane] + 1-acylglycerophosphocholine (18:1) [mitochondrial membrane]

2137. r_2763_REVNo1
   2.01288e-05 prot_Q06510 [cytoplasm] + 1-acylglycerophosphocholine (18:1) [mitochondrial membrane] + cardiolipin (1-18:0, 2-16:1, 3-18:1, 4-18:1) [mitochondrial membrane] → monolysocardiolipin (1-18:0, 2-16:1, 4-18:1) [mitochondrial membrane] + phosphatidylcholine (1-18:1, 2-18:1) [mitochondrial membrane]

2138. r_2760No1
   2.01288e-05 prot_Q06510 [cytoplasm] + monolysocardiolipin (1-18:0, 2-16:1, 4-18:1) [mitochondrial membrane] + phosphatidylcholine (1-16:0, 2-18:1) [mitochondrial membrane] → 1-acylglycerophosphocholine (16:0) [mitochondrial membrane] + cardiolipin (1-18:0, 2-16:1, 3-18:1, 4-18:1) [mitochondrial membrane]

2139. r_2744_REVNo1
   2.01288e-05 prot_Q06510 [cytoplasm] + 1-acylglycerophosphocholine (16:0) [mitochondrial membrane] + cardiolipin (1-16:1, 2-16:1, 3-18:1, 4-18:1) [mitochondrial membrane] → monolysocardiolipin (1-16:1, 2-16:1, 4-18:1) [mitochondrial membrane] + phosphatidylcholine (1-16:0, 2-18:1) [mitochondrial membrane]

2140. r_2784No1
   2.01288e-05 prot_Q06510 [cytoplasm] + monolysocardiolipin (1-16:0, 2-18:1, 4-16:1) [mitochondrial membrane] + phosphatidylcholine (1-16:0, 2-18:1) [mitochondrial membrane] → cardiolipin (1-16:0, 2-18:1, 3-18:1, 4-16:1) [mitochondrial membrane] + 1-acylglycerophosphocholine (16:0) [mitochondrial membrane]

2141. r_2599No1
   1.72533e-06 prot_P53264 [cytoplasm] + H2O [mitochondrial membrane] + cardiolipin (1-16:0, 2-18:1, 3-18:1, 4-16:1) [mitochondrial membrane] → H+ [mitochondrial membrane] + palmitate [mitochondrial membrane] + monolysocardiolipin (2-18:1, 3-18:1, 4-16:1) [mitochondrial membrane]

2142. r_2784_REVNo1
   2.01288e-05 prot_Q06510 [cytoplasm] + cardiolipin (1-16:0, 2-18:1, 3-18:1, 4-16:1) [mitochondrial membrane] + 1-acylglycerophosphocholine (16:0) [mitochondrial membrane] → monolysocardiolipin (1-16:0, 2-18:1, 4-16:1) [mitochondrial membrane] + phosphatidylcholine (1-16:0, 2-18:1) [mitochondrial membrane]

2143. r_2780No1
   2.01288e-05 prot_Q06510 [cytoplasm] + monolysocardiolipin (1-16:0, 2-18:1, 4-16:1) [mitochondrial membrane] + phosphatidylcholine (1-16:0, 2-16:1) [mitochondrial membrane] → cardiolipin (1-16:0, 2-18:1, 3-16:1, 4-16:1) [mitochondrial membrane] + 1-acylglycerophosphocholine (16:0) [mitochondrial membrane]

2144. r_2597No1
   1.72533e-06 prot_P53264 [cytoplasm] + H2O [mitochondrial membrane] + cardiolipin (1-16:0, 2-18:1, 3-16:1, 4-16:1) [mitochondrial membrane] → H+ [mitochondrial membrane] + palmitate [mitochondrial membrane] + monolysocardiolipin (2-18:1, 3-16:1, 4-16:1) [mitochondrial membrane]

2145. r_2780_REVNo1
   2.01288e-05 prot_Q06510 [cytoplasm] + cardiolipin (1-16:0, 2-18:1, 3-16:1, 4-16:1) [mitochondrial membrane] + 1-acylglycerophosphocholine (16:0) [mitochondrial membrane] → monolysocardiolipin (1-16:0, 2-18:1, 4-16:1) [mitochondrial membrane] + phosphatidylcholine (1-16:0, 2-16:1) [mitochondrial membrane]

2146. r_2781No1
   2.01288e-05 prot_Q06510 [cytoplasm] + monolysocardiolipin (1-16:0, 2-18:1, 4-16:1) [mitochondrial membrane] + phosphatidylcholine (1-16:1, 2-16:1) [mitochondrial membrane] → cardiolipin (1-16:0, 2-18:1, 3-16:1, 4-16:1) [mitochondrial membrane] + 1-acylglycerophosphocholine (16:1) [mitochondrial membrane]

2147. r_2781_REVNo1
   2.01288e-05 prot_Q06510 [cytoplasm] + cardiolipin (1-16:0, 2-18:1, 3-16:1, 4-16:1) [mitochondrial membrane] + 1-acylglycerophosphocholine (16:1) [mitochondrial membrane] → monolysocardiolipin (1-16:0, 2-18:1, 4-16:1) [mitochondrial membrane] + phosphatidylcholine (1-16:1, 2-16:1) [mitochondrial membrane]

2148. r_2782No1
   2.01288e-05 prot_Q06510 [cytoplasm] + monolysocardiolipin (1-16:0, 2-18:1, 4-16:1) [mitochondrial membrane] + phosphatidylcholine (1-18:0, 2-16:1) [mitochondrial membrane] → cardiolipin (1-16:0, 2-18:1, 3-16:1, 4-16:1) [mitochondrial membrane] + 1-acylglycerophosphocholine (18:0) [mitochondrial membrane]

2149. r_2782_REVNo1
   2.01288e-05 prot_Q06510 [cytoplasm] + cardiolipin (1-16:0, 2-18:1, 3-16:1, 4-16:1) [mitochondrial membrane] + 1-acylglycerophosphocholine (18:0) [mitochondrial membrane] → monolysocardiolipin (1-16:0, 2-18:1, 4-16:1) [mitochondrial membrane] + phosphatidylcholine (1-18:0, 2-16:1) [mitochondrial membrane]

2150. r_2783No1
   2.01288e-05 prot_Q06510 [cytoplasm] + monolysocardiolipin (1-16:0, 2-18:1, 4-16:1) [mitochondrial membrane] + phosphatidylcholine (1-18:1, 2-16:1) [mitochondrial membrane] → cardiolipin (1-16:0, 2-18:1, 3-16:1, 4-16:1) [mitochondrial membrane] + 1-acylglycerophosphocholine (18:1) [mitochondrial membrane]

2151. r_2783_REVNo1
   2.01288e-05 prot_Q06510 [cytoplasm] + cardiolipin (1-16:0, 2-18:1, 3-16:1, 4-16:1) [mitochondrial membrane] + 1-acylglycerophosphocholine (18:1) [mitochondrial membrane] → monolysocardiolipin (1-16:0, 2-18:1, 4-16:1) [mitochondrial membrane] + phosphatidylcholine (1-18:1, 2-16:1) [mitochondrial membrane]

2152. r_2785No1
   2.01288e-05 prot_Q06510 [cytoplasm] + monolysocardiolipin (1-16:0, 2-18:1, 4-16:1) [mitochondrial membrane] + phosphatidylcholine (1-16:1, 2-18:1) [mitochondrial membrane] → cardiolipin (1-16:0, 2-18:1, 3-18:1, 4-16:1) [mitochondrial membrane] + 1-acylglycerophosphocholine (16:1) [mitochondrial membrane]

2153. r_2785_REVNo1
   2.01288e-05 prot_Q06510 [cytoplasm] + cardiolipin (1-16:0, 2-18:1, 3-18:1, 4-16:1) [mitochondrial membrane] + 1-acylglycerophosphocholine (16:1) [mitochondrial membrane] → monolysocardiolipin (1-16:0, 2-18:1, 4-16:1) [mitochondrial membrane] + phosphatidylcholine (1-16:1, 2-18:1) [mitochondrial membrane]

2154. r_2786No1
   2.01288e-05 prot_Q06510 [cytoplasm] + monolysocardiolipin (1-16:0, 2-18:1, 4-16:1) [mitochondrial membrane] + phosphatidylcholine (1-18:0, 2-18:1) [mitochondrial membrane] → cardiolipin (1-16:0, 2-18:1, 3-18:1, 4-16:1) [mitochondrial membrane] + 1-acylglycerophosphocholine (18:0) [mitochondrial membrane]

2155. r_2786_REVNo1
   2.01288e-05 prot_Q06510 [cytoplasm] + cardiolipin (1-16:0, 2-18:1, 3-18:1, 4-16:1) [mitochondrial membrane] + 1-acylglycerophosphocholine (18:0) [mitochondrial membrane] → monolysocardiolipin (1-16:0, 2-18:1, 4-16:1) [mitochondrial membrane] + phosphatidylcholine (1-18:0, 2-18:1) [mitochondrial membrane]

2156. r_2787No1
   2.01288e-05 prot_Q06510 [cytoplasm] + monolysocardiolipin (1-16:0, 2-18:1, 4-16:1) [mitochondrial membrane] + phosphatidylcholine (1-18:1, 2-18:1) [mitochondrial membrane] → cardiolipin (1-16:0, 2-18:1, 3-18:1, 4-16:1) [mitochondrial membrane] + 1-acylglycerophosphocholine (18:1) [mitochondrial membrane]

2157. r_2787_REVNo1
   2.01288e-05 prot_Q06510 [cytoplasm] + cardiolipin (1-16:0, 2-18:1, 3-18:1, 4-16:1) [mitochondrial membrane] + 1-acylglycerophosphocholine (18:1) [mitochondrial membrane] → monolysocardiolipin (1-16:0, 2-18:1, 4-16:1) [mitochondrial membrane] + phosphatidylcholine (1-18:1, 2-18:1) [mitochondrial membrane]

2158. r_2763No1
   2.01288e-05 prot_Q06510 [cytoplasm] + monolysocardiolipin (1-18:0, 2-16:1, 4-18:1) [mitochondrial membrane] + phosphatidylcholine (1-18:1, 2-18:1) [mitochondrial membrane] → 1-acylglycerophosphocholine (18:1) [mitochondrial membrane] + cardiolipin (1-18:0, 2-16:1, 3-18:1, 4-18:1) [mitochondrial membrane]

2159. r_2779_REVNo1
   2.01288e-05 prot_Q06510 [cytoplasm] + 1-acylglycerophosphocholine (18:1) [mitochondrial membrane] + cardiolipin (1-18:1, 2-16:1, 3-18:1, 4-18:1) [mitochondrial membrane] → monolysocardiolipin (1-18:1, 2-16:1, 4-18:1) [mitochondrial membrane] + phosphatidylcholine (1-18:1, 2-18:1) [mitochondrial membrane]

2160. r_2778No1
   2.01288e-05 prot_Q06510 [cytoplasm] + monolysocardiolipin (1-18:1, 2-16:1, 4-18:1) [mitochondrial membrane] + phosphatidylcholine (1-18:0, 2-18:1) [mitochondrial membrane] → 1-acylglycerophosphocholine (18:0) [mitochondrial membrane] + cardiolipin (1-18:1, 2-16:1, 3-18:1, 4-18:1) [mitochondrial membrane]

2161. r_2730_REVNo1
   2.01288e-05 prot_Q06510 [cytoplasm] + 1-acylglycerophosphocholine (18:0) [mitochondrial membrane] + cardiolipin (1-16:0, 2-16:1, 3-18:1, 4-18:1) [mitochondrial membrane] → monolysocardiolipin (1-16:0, 2-16:1, 4-18:1) [mitochondrial membrane] + phosphatidylcholine (1-18:0, 2-18:1) [mitochondrial membrane]

2162. r_2762No1
   2.01288e-05 prot_Q06510 [cytoplasm] + monolysocardiolipin (1-18:0, 2-16:1, 4-18:1) [mitochondrial membrane] + phosphatidylcholine (1-18:0, 2-18:1) [mitochondrial membrane] → 1-acylglycerophosphocholine (18:0) [mitochondrial membrane] + cardiolipin (1-18:0, 2-16:1, 3-18:1, 4-18:1) [mitochondrial membrane]

2163. r_2746_REVNo1
   2.01288e-05 prot_Q06510 [cytoplasm] + 1-acylglycerophosphocholine (18:0) [mitochondrial membrane] + cardiolipin (1-16:1, 2-16:1, 3-18:1, 4-18:1) [mitochondrial membrane] → monolysocardiolipin (1-16:1, 2-16:1, 4-18:1) [mitochondrial membrane] + phosphatidylcholine (1-18:0, 2-18:1) [mitochondrial membrane]

2164. r_2794No1
   2.01288e-05 prot_Q06510 [cytoplasm] + monolysocardiolipin (1-16:0, 2-18:1, 4-18:1) [mitochondrial membrane] + phosphatidylcholine (1-18:0, 2-18:1) [mitochondrial membrane] → 1-acylglycerophosphocholine (18:0) [mitochondrial membrane] + cardiolipin (1-16:0, 2-18:1, 3-18:1, 4-18:1) [mitochondrial membrane]

2165. r_2762_REVNo1
   2.01288e-05 prot_Q06510 [cytoplasm] + 1-acylglycerophosphocholine (18:0) [mitochondrial membrane] + cardiolipin (1-18:0, 2-16:1, 3-18:1, 4-18:1) [mitochondrial membrane] → monolysocardiolipin (1-18:0, 2-16:1, 4-18:1) [mitochondrial membrane] + phosphatidylcholine (1-18:0, 2-18:1) [mitochondrial membrane]

2166. r_2810No1
   2.01288e-05 prot_Q06510 [cytoplasm] + monolysocardiolipin (1-16:1, 2-18:1, 4-18:1) [mitochondrial membrane] + phosphatidylcholine (1-18:0, 2-18:1) [mitochondrial membrane] → 1-acylglycerophosphocholine (18:0) [mitochondrial membrane] + cardiolipin (1-16:1, 2-18:1, 3-18:1, 4-18:1) [mitochondrial membrane]

2167. r_2778_REVNo1
   2.01288e-05 prot_Q06510 [cytoplasm] + 1-acylglycerophosphocholine (18:0) [mitochondrial membrane] + cardiolipin (1-18:1, 2-16:1, 3-18:1, 4-18:1) [mitochondrial membrane] → monolysocardiolipin (1-18:1, 2-16:1, 4-18:1) [mitochondrial membrane] + phosphatidylcholine (1-18:0, 2-18:1) [mitochondrial membrane]

2168. r_2779No1
   2.01288e-05 prot_Q06510 [cytoplasm] + monolysocardiolipin (1-18:1, 2-16:1, 4-18:1) [mitochondrial membrane] + phosphatidylcholine (1-18:1, 2-18:1) [mitochondrial membrane] → 1-acylglycerophosphocholine (18:1) [mitochondrial membrane] + cardiolipin (1-18:1, 2-16:1, 3-18:1, 4-18:1) [mitochondrial membrane]

2169. r_2791_REVNo1
   2.01288e-05 prot_Q06510 [cytoplasm] + cardiolipin (1-16:0, 2-18:1, 3-16:1, 4-18:1) [mitochondrial membrane] + 1-acylglycerophosphocholine (18:1) [mitochondrial membrane] → monolysocardiolipin (1-16:0, 2-18:1, 4-18:1) [mitochondrial membrane] + phosphatidylcholine (1-18:1, 2-16:1) [mitochondrial membrane]

2170. r_2788No1
   2.01288e-05 prot_Q06510 [cytoplasm] + monolysocardiolipin (1-16:0, 2-18:1, 4-18:1) [mitochondrial membrane] + phosphatidylcholine (1-16:0, 2-16:1) [mitochondrial membrane] → cardiolipin (1-16:0, 2-18:1, 3-16:1, 4-18:1) [mitochondrial membrane] + 1-acylglycerophosphocholine (16:0) [mitochondrial membrane]

2171. r_2601No1
   1.72533e-06 prot_P53264 [cytoplasm] + H2O [mitochondrial membrane] + cardiolipin (1-16:0, 2-18:1, 3-16:1, 4-18:1) [mitochondrial membrane] → H+ [mitochondrial membrane] + palmitate [mitochondrial membrane] + monolysocardiolipin (2-18:1, 3-16:1, 4-18:1) [mitochondrial membrane]

2172. r_2788_REVNo1
   2.01288e-05 prot_Q06510 [cytoplasm] + cardiolipin (1-16:0, 2-18:1, 3-16:1, 4-18:1) [mitochondrial membrane] + 1-acylglycerophosphocholine (16:0) [mitochondrial membrane] → monolysocardiolipin (1-16:0, 2-18:1, 4-18:1) [mitochondrial membrane] + phosphatidylcholine (1-16:0, 2-16:1) [mitochondrial membrane]

2173. r_2789No1
   2.01288e-05 prot_Q06510 [cytoplasm] + monolysocardiolipin (1-16:0, 2-18:1, 4-18:1) [mitochondrial membrane] + phosphatidylcholine (1-16:1, 2-16:1) [mitochondrial membrane] → cardiolipin (1-16:0, 2-18:1, 3-16:1, 4-18:1) [mitochondrial membrane] + 1-acylglycerophosphocholine (16:1) [mitochondrial membrane]

2174. r_2789_REVNo1
   2.01288e-05 prot_Q06510 [cytoplasm] + cardiolipin (1-16:0, 2-18:1, 3-16:1, 4-18:1) [mitochondrial membrane] + 1-acylglycerophosphocholine (16:1) [mitochondrial membrane] → monolysocardiolipin (1-16:0, 2-18:1, 4-18:1) [mitochondrial membrane] + phosphatidylcholine (1-16:1, 2-16:1) [mitochondrial membrane]

2175. r_2790No1
   2.01288e-05 prot_Q06510 [cytoplasm] + monolysocardiolipin (1-16:0, 2-18:1, 4-18:1) [mitochondrial membrane] + phosphatidylcholine (1-18:0, 2-16:1) [mitochondrial membrane] → cardiolipin (1-16:0, 2-18:1, 3-16:1, 4-18:1) [mitochondrial membrane] + 1-acylglycerophosphocholine (18:0) [mitochondrial membrane]

2176. r_2790_REVNo1
   2.01288e-05 prot_Q06510 [cytoplasm] + cardiolipin (1-16:0, 2-18:1, 3-16:1, 4-18:1) [mitochondrial membrane] + 1-acylglycerophosphocholine (18:0) [mitochondrial membrane] → monolysocardiolipin (1-16:0, 2-18:1, 4-18:1) [mitochondrial membrane] + phosphatidylcholine (1-18:0, 2-16:1) [mitochondrial membrane]

2177. r_2791No1
   2.01288e-05 prot_Q06510 [cytoplasm] + monolysocardiolipin (1-16:0, 2-18:1, 4-18:1) [mitochondrial membrane] + phosphatidylcholine (1-18:1, 2-16:1) [mitochondrial membrane] → cardiolipin (1-16:0, 2-18:1, 3-16:1, 4-18:1) [mitochondrial membrane] + 1-acylglycerophosphocholine (18:1) [mitochondrial membrane]

2178. r_2795_REVNo1
   2.01288e-05 prot_Q06510 [cytoplasm] + 1-acylglycerophosphocholine (18:1) [mitochondrial membrane] + cardiolipin (1-16:0, 2-18:1, 3-18:1, 4-18:1) [mitochondrial membrane] → monolysocardiolipin (1-16:0, 2-18:1, 4-18:1) [mitochondrial membrane] + phosphatidylcholine (1-18:1, 2-18:1) [mitochondrial membrane]

2179. r_2792No1
   2.01288e-05 prot_Q06510 [cytoplasm] + monolysocardiolipin (1-16:0, 2-18:1, 4-18:1) [mitochondrial membrane] + phosphatidylcholine (1-16:0, 2-18:1) [mitochondrial membrane] → 1-acylglycerophosphocholine (16:0) [mitochondrial membrane] + cardiolipin (1-16:0, 2-18:1, 3-18:1, 4-18:1) [mitochondrial membrane]

2180. r_2760_REVNo1
   2.01288e-05 prot_Q06510 [cytoplasm] + 1-acylglycerophosphocholine (16:0) [mitochondrial membrane] + cardiolipin (1-18:0, 2-16:1, 3-18:1, 4-18:1) [mitochondrial membrane] → monolysocardiolipin (1-18:0, 2-16:1, 4-18:1) [mitochondrial membrane] + phosphatidylcholine (1-16:0, 2-18:1) [mitochondrial membrane]

2181. r_2776_REVNo1
   2.01288e-05 prot_Q06510 [cytoplasm] + 1-acylglycerophosphocholine (16:0) [mitochondrial membrane] + cardiolipin (1-18:1, 2-16:1, 3-18:1, 4-18:1) [mitochondrial membrane] → monolysocardiolipin (1-18:1, 2-16:1, 4-18:1) [mitochondrial membrane] + phosphatidylcholine (1-16:0, 2-18:1) [mitochondrial membrane]

2182. r_2792_REVNo1
   2.01288e-05 prot_Q06510 [cytoplasm] + 1-acylglycerophosphocholine (16:0) [mitochondrial membrane] + cardiolipin (1-16:0, 2-18:1, 3-18:1, 4-18:1) [mitochondrial membrane] → monolysocardiolipin (1-16:0, 2-18:1, 4-18:1) [mitochondrial membrane] + phosphatidylcholine (1-16:0, 2-18:1) [mitochondrial membrane]

2183. r_2793No1
   2.01288e-05 prot_Q06510 [cytoplasm] + monolysocardiolipin (1-16:0, 2-18:1, 4-18:1) [mitochondrial membrane] + phosphatidylcholine (1-16:1, 2-18:1) [mitochondrial membrane] → 1-acylglycerophosphocholine (16:1) [mitochondrial membrane] + cardiolipin (1-16:0, 2-18:1, 3-18:1, 4-18:1) [mitochondrial membrane]

2184. r_2761_REVNo1
   2.01288e-05 prot_Q06510 [cytoplasm] + 1-acylglycerophosphocholine (16:1) [mitochondrial membrane] + cardiolipin (1-18:0, 2-16:1, 3-18:1, 4-18:1) [mitochondrial membrane] → monolysocardiolipin (1-18:0, 2-16:1, 4-18:1) [mitochondrial membrane] + phosphatidylcholine (1-16:1, 2-18:1) [mitochondrial membrane]

2185. r_2809No1
   2.01288e-05 prot_Q06510 [cytoplasm] + monolysocardiolipin (1-16:1, 2-18:1, 4-18:1) [mitochondrial membrane] + phosphatidylcholine (1-16:1, 2-18:1) [mitochondrial membrane] → 1-acylglycerophosphocholine (16:1) [mitochondrial membrane] + cardiolipin (1-16:1, 2-18:1, 3-18:1, 4-18:1) [mitochondrial membrane]

2186. r_2777_REVNo1
   2.01288e-05 prot_Q06510 [cytoplasm] + 1-acylglycerophosphocholine (16:1) [mitochondrial membrane] + cardiolipin (1-18:1, 2-16:1, 3-18:1, 4-18:1) [mitochondrial membrane] → monolysocardiolipin (1-18:1, 2-16:1, 4-18:1) [mitochondrial membrane] + phosphatidylcholine (1-16:1, 2-18:1) [mitochondrial membrane]

2187. r_2793_REVNo1
   2.01288e-05 prot_Q06510 [cytoplasm] + 1-acylglycerophosphocholine (16:1) [mitochondrial membrane] + cardiolipin (1-16:0, 2-18:1, 3-18:1, 4-18:1) [mitochondrial membrane] → monolysocardiolipin (1-16:0, 2-18:1, 4-18:1) [mitochondrial membrane] + phosphatidylcholine (1-16:1, 2-18:1) [mitochondrial membrane]

2188. r_2795No1
   2.01288e-05 prot_Q06510 [cytoplasm] + monolysocardiolipin (1-16:0, 2-18:1, 4-18:1) [mitochondrial membrane] + phosphatidylcholine (1-18:1, 2-18:1) [mitochondrial membrane] → 1-acylglycerophosphocholine (18:1) [mitochondrial membrane] + cardiolipin (1-16:0, 2-18:1, 3-18:1, 4-18:1) [mitochondrial membrane]

2189. r_2811_REVNo1
   2.01288e-05 prot_Q06510 [cytoplasm] + 1-acylglycerophosphocholine (18:1) [mitochondrial membrane] + cardiolipin (1-16:1, 2-18:1, 3-18:1, 4-18:1) [mitochondrial membrane] → monolysocardiolipin (1-16:1, 2-18:1, 4-18:1) [mitochondrial membrane] + phosphatidylcholine (1-18:1, 2-18:1) [mitochondrial membrane]

2190. r_2811No1
   2.01288e-05 prot_Q06510 [cytoplasm] + monolysocardiolipin (1-16:1, 2-18:1, 4-18:1) [mitochondrial membrane] + phosphatidylcholine (1-18:1, 2-18:1) [mitochondrial membrane] → 1-acylglycerophosphocholine (18:1) [mitochondrial membrane] + cardiolipin (1-16:1, 2-18:1, 3-18:1, 4-18:1) [mitochondrial membrane]

2191. r_2808_REVNo1
   2.01288e-05 prot_Q06510 [cytoplasm] + 1-acylglycerophosphocholine (16:0) [mitochondrial membrane] + cardiolipin (1-16:1, 2-18:1, 3-18:1, 4-18:1) [mitochondrial membrane] → monolysocardiolipin (1-16:1, 2-18:1, 4-18:1) [mitochondrial membrane] + phosphatidylcholine (1-16:0, 2-18:1) [mitochondrial membrane]

2192. r_2809_REVNo1
   2.01288e-05 prot_Q06510 [cytoplasm] + 1-acylglycerophosphocholine (16:1) [mitochondrial membrane] + cardiolipin (1-16:1, 2-18:1, 3-18:1, 4-18:1) [mitochondrial membrane] → monolysocardiolipin (1-16:1, 2-18:1, 4-18:1) [mitochondrial membrane] + phosphatidylcholine (1-16:1, 2-18:1) [mitochondrial membrane]